Pathway: Biosynthesis of amino acids - Agrobacterium rubi
KEGG pathway arui01230
Organism: Agrobacterium rubi (Prokaryotes > Bacteria > Alphaproteobacteria > Agrobacterium)
Derived from the reference map by orthology, which does not show that the pathway is active here.
Class: Pathway map

This map presents a modular architecture of the biosynthesis pathways of twenty amino acids, which may be viewed as consisting of the core part and its extensions. The core part is the KEGG module for conversion of three-carbon compounds from glyceraldehyde-3P to pyruvate, together with the pathways around serine and glycine. This KEGG module is the most conserved one in the KEGG MODULE database and is found in almost all the completely sequenced genomes. The extensions are the pathways containing the reaction modules RM001, RM033, RM032, and RM002 for biosynthesis of branched-chain amino acids (left) and basic amino acids (bottom), and the pathways for biosynthesis of histidine and aromatic amino acids (top right). It is interesting to note that the so-called essential amino acids that cannot be synthesized in human and other organisms generally appear in these extensions. Furthermore, the bottom extension of basic amino acids appears to be most divergent containing multiple pathways for lysine biosynthesis and multiple gene sets for arginine biosynthesis.

Valine/isoleucine biosynthesis, pyruvate => valine / 2-oxobutanoate => isoleucine (module M00019, complete in this genome):
1) Pyruvate => (S)-2-Acetolactate. (S)-2-Acetolactate + CO2 <=> 2 Pyruvate (R00226, EC 2.2.1.6). Catalysed by acetolactate synthase I/II/III large subunit: G6M88_02760, G6M88_03200, G6M88_24240; acetolactate synthase I/III small subunit: ilvN (G6M88_02755).
2) (S)-2-Acetolactate <=> 3-Hydroxy-3-methyl-2-oxobutanoic acid (R05071, EC 1.1.1.86). Catalysed by ketol-acid reductoisomerase: ilvC (G6M88_02700).
3) 3-Hydroxy-3-methyl-2-oxobutanoic acid => (R)-2,3-Dihydroxy-3-methylbutanoate. (R)-2,3-Dihydroxy-3-methylbutanoate + NADP+ <=> 3-Hydroxy-3-methyl-2-oxobutanoic acid + NADPH + H+ (R04440, EC 1.1.1.86). Catalysed by ketol-acid reductoisomerase: ilvC.
- Alternative to steps 2-3: (S)-2-Acetolactate => (R)-2,3-Dihydroxy-3-methylbutanoate. (R)-2,3-Dihydroxy-3-methylbutanoate + NADP+ <=> (S)-2-Acetolactate + NADPH + H+ (R04439, EC 1.1.1.86). Catalysed by ketol-acid reductoisomerase: ilvC.
4) (R)-2,3-Dihydroxy-3-methylbutanoate => 3-Methyl-2-oxobutanoic acid. (R)-2,3-Dihydroxy-3-methylbutanoate <=> 3-Methyl-2-oxobutanoic acid + H2O (R04441, EC 4.2.1.9). Catalysed by dihydroxy-acid dehydratase: ilvD (G6M88_02485).
5) 3-Methyl-2-oxobutanoic acid <=> L-Valine. L-Valine + 2-Oxoglutarate <=> 3-Methyl-2-oxobutanoic acid + L-Glutamate (R01214, EC 2.6.1.42). Catalysed by branched-chain amino acid aminotransferase: G6M88_11515.
6) New starting compound: 2-Oxobutanoate => (S)-2-Aceto-2-hydroxybutanoate. Pyruvate + 2-Oxobutanoate <=> (S)-2-Aceto-2-hydroxybutanoate + CO2 (R08648, EC 2.2.1.6). Catalysed by acetolactate synthase I/II/III large subunit: G6M88_02760, G6M88_03200, G6M88_24240; acetolactate synthase I/III small subunit: ilvN.
7) (S)-2-Aceto-2-hydroxybutanoate <=> (R)-3-Hydroxy-3-methyl-2-oxopentanoate (R05069, EC 1.1.1.86). Catalysed by ketol-acid reductoisomerase: ilvC.
8) (R)-3-Hydroxy-3-methyl-2-oxopentanoate => (R)-2,3-Dihydroxy-3-methylpentanoate. (R)-2,3-Dihydroxy-3-methylpentanoate + NADP+ <=> (R)-3-Hydroxy-3-methyl-2-oxopentanoate + NADPH + H+ (R05068, EC 1.1.1.86). Catalysed by ketol-acid reductoisomerase: ilvC.
9) (R)-2,3-Dihydroxy-3-methylpentanoate => (S)-3-Methyl-2-oxopentanoic acid. (R)-2,3-Dihydroxy-3-methylpentanoate <=> (S)-3-Methyl-2-oxopentanoic acid + H2O (R05070, EC 4.2.1.9). Catalysed by dihydroxy-acid dehydratase: ilvD.
10) (S)-3-Methyl-2-oxopentanoic acid <=> L-Isoleucine. L-Isoleucine + 2-Oxoglutarate <=> (S)-3-Methyl-2-oxopentanoic acid + L-Glutamate (R02199, EC 2.6.1.42). Catalysed by branched-chain amino acid aminotransferase: G6M88_11515.

Lysine biosynthesis, succinyl-DAP pathway, aspartate => lysine (module M00016, complete in this genome):
1) L-Aspartate => 4-Phospho-L-aspartate. ATP + L-Aspartate <=> ADP + 4-Phospho-L-aspartate (R00480, EC 2.7.2.4). Catalysed by aspartate kinase: G6M88_16780.
2) 4-Phospho-L-aspartate => L-Aspartate 4-semialdehyde. L-Aspartate 4-semialdehyde + Orthophosphate + NADP+ <=> 4-Phospho-L-aspartate + NADPH + H+ (R02291, EC 1.2.1.11). Catalysed by aspartate-semialdehyde dehydrogenase: G6M88_19535.
3) L-Aspartate 4-semialdehyde => (2S,4S)-4-Hydroxy-2,3,4,5-tetrahydrodipicolinate. L-Aspartate 4-semialdehyde + Pyruvate <=> (2S,4S)-4-Hydroxy-2,3,4,5-tetrahydrodipicolinate + H2O (R10147, EC 4.3.3.7). Catalysed by 4-hydroxy-tetrahydrodipicolinate synthase: G6M88_11630, G6M88_12465, G6M88_15010, G6M88_15485, G6M88_18685, G6M88_19215, G6M88_22160, G6M88_23875.
4) (2S,4S)-4-Hydroxy-2,3,4,5-tetrahydrodipicolinate => 2,3,4,5-Tetrahydrodipicolinate. 2,3,4,5-Tetrahydrodipicolinate + NAD+ + H2O <=> (2S,4S)-4-Hydroxy-2,3,4,5-tetrahydrodipicolinate + NADH + H+ (R04198, EC 1.17.1.8). Catalysed by 4-hydroxy-tetrahydrodipicolinate reductase: G6M88_08545. Alternatively: 2,3,4,5-Tetrahydrodipicolinate + NADP+ + H2O <=> (2S,4S)-4-Hydroxy-2,3,4,5-tetrahydrodipicolinate + NADPH + H+ (R04199, EC 1.17.1.8). Catalysed by 4-hydroxy-tetrahydrodipicolinate reductase: G6M88_08545.
5) 2,3,4,5-Tetrahydrodipicolinate => N-Succinyl-2-L-amino-6-oxoheptanedioate. Succinyl-CoA + 2,3,4,5-Tetrahydrodipicolinate + H2O <=> CoA + N-Succinyl-2-L-amino-6-oxoheptanedioate (R04365, EC 2.3.1.117). Catalysed by 2,3,4,5-tetrahydropyridine-2,6-dicarboxylate N-succinyltransferase: dapD (G6M88_08465).
6) N-Succinyl-2-L-amino-6-oxoheptanedioate => N-Succinyl-LL-2,6-diaminoheptanedioate. N-Succinyl-LL-2,6-diaminoheptanedioate + 2-Oxoglutarate <=> N-Succinyl-2-L-amino-6-oxoheptanedioate + L-Glutamate (R04475, EC 2.6.1.17). Catalysed by acetylornithine/N-succinyldiaminopimelate aminotransferase: G6M88_09560.
7) N-Succinyl-LL-2,6-diaminoheptanedioate => LL-2,6-Diaminoheptanedioate. N-Succinyl-LL-2,6-diaminoheptanedioate + H2O <=> Succinate + LL-2,6-Diaminoheptanedioate (R02734, EC 3.5.1.18). Catalysed by succinyl-diaminopimelate desuccinylase: dapE (G6M88_08460).
8) LL-2,6-Diaminoheptanedioate <=> meso-2,6-Diaminoheptanedioate (R02735, EC 5.1.1.7). Catalysed by diaminopimelate epimerase: G6M88_07175.
9) meso-2,6-Diaminoheptanedioate => L-Lysine. meso-2,6-Diaminoheptanedioate <=> L-Lysine + CO2 (R00451, EC 4.1.1.20). Catalysed by diaminopimelate decarboxylase: lysA (G6M88_18130).

Histidine biosynthesis, PRPP => histidine (module M00026, complete in this genome):
1) 5-Phospho-alpha-D-ribose 1-diphosphate => 1-(5-Phospho-D-ribosyl)-ATP. 1-(5-Phospho-D-ribosyl)-ATP + Diphosphate <=> ATP + 5-Phospho-alpha-D-ribose 1-diphosphate (R01071, EC 2.4.2.17). Catalysed by ATP phosphoribosyltransferase: G6M88_10430; ATP phosphoribosyltransferase regulatory subunit: G6M88_10425.
2) 1-(5-Phospho-D-ribosyl)-ATP => Phosphoribosyl-AMP. 1-(5-Phospho-D-ribosyl)-ATP + H2O <=> Phosphoribosyl-AMP + Diphosphate (R04035, EC 3.6.1.31). Catalysed by phosphoribosyl-ATP pyrophosphohydrolase: G6M88_07720.
3) Phosphoribosyl-AMP => 5-(5-Phospho-D-ribosylaminoformimino)-1-(5-phosphoribosyl)-imidazole-4-carboxamide. Phosphoribosyl-AMP + H2O <=> 5-(5-Phospho-D-ribosylaminoformimino)-1-(5-phosphoribosyl)-imidazole-4-carboxamide (R04037, EC 3.5.4.19). Catalysed by phosphoribosyl-AMP cyclohydrolase: hisI (G6M88_02065).
4) 5-(5-Phospho-D-ribosylaminoformimino)-1-(5-phosphoribosyl)-imidazole-4-carboxamide <=> N-(5'-Phospho-D-1'-ribulosylformimino)-5-amino-1-(5''-phospho-D-ribosyl)-4-imidazolecarboxamide (R04640, EC 5.3.1.16). Catalysed by phosphoribosylformimino-5-aminoimidazole carboxamide ribotide isomerase: hisA (G6M88_07730).
5) N-(5'-Phospho-D-1'-ribulosylformimino)-5-amino-1-(5''-phospho-D-ribosyl)-4-imidazolecarboxamide => D-erythro-1-(Imidazol-4-yl)glycerol 3-phosphate. N-(5'-Phospho-D-1'-ribulosylformimino)-5-amino-1-(5''-phospho-D-ribosyl)-4-imidazolecarboxamide + L-Glutamine <=> D-erythro-1-(Imidazol-4-yl)glycerol 3-phosphate + 1-(5'-Phosphoribosyl)-5-amino-4-imidazolecarboxamide + L-Glutamate (R04558, EC 4.3.2.10). Catalysed by imidazole glycerol-phosphate synthase subunit HisF: hisF (G6M88_07725); imidazole glycerol-phosphate synthase subunit HisH: hisH (G6M88_07735).
6) D-erythro-1-(Imidazol-4-yl)glycerol 3-phosphate => 3-(Imidazol-4-yl)-2-oxopropyl phosphate. D-erythro-1-(Imidazol-4-yl)glycerol 3-phosphate <=> 3-(Imidazol-4-yl)-2-oxopropyl phosphate + H2O (R03457, EC 4.2.1.19). Catalysed by imidazoleglycerol-phosphate dehydratase: hisB (G6M88_07745).
7) 3-(Imidazol-4-yl)-2-oxopropyl phosphate => L-Histidinol phosphate. L-Histidinol phosphate + 2-Oxoglutarate <=> 3-(Imidazol-4-yl)-2-oxopropyl phosphate + L-Glutamate (R03243, EC 2.6.1.9). Catalysed by histidinol-phosphate aminotransferase: G6M88_12415, G6M88_18195.
8) L-Histidinol phosphate => L-Histidinol. L-Histidinol phosphate + H2O <=> L-Histidinol + Orthophosphate (R03013, EC 3.1.3.15). Catalysed by histidinol-phosphatase: hisN (G6M88_05425).
9) L-Histidinol => L-Histidinal. L-Histidinol + NAD+ <=> L-Histidinal + NADH + H+ (R03012, EC 1.1.1.23). Catalysed by histidinol dehydrogenase: hisD (G6M88_10030).
10) L-Histidinal => L-Histidine. L-Histidinal + H2O + NAD+ <=> L-Histidine + NADH + H+ (R01163, EC 1.1.1.23). Catalysed by histidinol dehydrogenase: hisD.

Shikimate pathway, phosphoenolpyruvate + erythrose-4P => chorismate (module M00022, complete in this genome):
1) Phosphoenolpyruvate + D-Erythrose 4-phosphate => 2-Dehydro-3-deoxy-D-arabino-heptonate 7-phosphate. Phosphoenolpyruvate + D-Erythrose 4-phosphate + H2O <=> 2-Dehydro-3-deoxy-D-arabino-heptonate 7-phosphate + Orthophosphate (R01826, EC 2.5.1.54). Catalysed by 3-deoxy-7-phosphoheptulonate synthase: G6M88_01410.
2) 2-Dehydro-3-deoxy-D-arabino-heptonate 7-phosphate => 3-Dehydroquinate. 2-Dehydro-3-deoxy-D-arabino-heptonate 7-phosphate <=> 3-Dehydroquinate + Orthophosphate (R03083, EC 4.2.3.4). Catalysed by 3-dehydroquinate synthase: G6M88_21335.
3) 3-Dehydroquinate => 3-Dehydroshikimate. 3-Dehydroquinate <=> 3-Dehydroshikimate + H2O (R03084, EC 4.2.1.10). Catalysed by 3-dehydroquinate dehydratase II: aroQ (G6M88_01260), G6M88_19480.
4) 3-Dehydroshikimate => Shikimate. Shikimate + NADP+ <=> 3-Dehydroshikimate + NADPH + H+ (R02413, EC 1.1.1.25). Catalysed by shikimate dehydrogenase: G6M88_07550.
5) Shikimate => Shikimate 3-phosphate. ATP + Shikimate <=> ADP + Shikimate 3-phosphate (R02412, EC 2.7.1.71). Catalysed by shikimate kinase: G6M88_21330.
6) Shikimate 3-phosphate => 5-O-(1-Carboxyvinyl)-3-phosphoshikimate. Phosphoenolpyruvate + Shikimate 3-phosphate <=> Orthophosphate + 5-O-(1-Carboxyvinyl)-3-phosphoshikimate (R03460, EC 2.5.1.19). Catalysed by 3-phosphoshikimate 1-carboxyvinyltransferase: aroA (G6M88_10720).
7) 5-O-(1-Carboxyvinyl)-3-phosphoshikimate => Chorismate. 5-O-(1-Carboxyvinyl)-3-phosphoshikimate <=> Chorismate + Orthophosphate (R01714, EC 4.2.3.5). Catalysed by chorismate synthase: aroC (G6M88_10900).

Tryptophan biosynthesis, chorismate => tryptophan (module M00023, complete in this genome):
1) Chorismate => Anthranilate. Chorismate + Ammonia <=> Anthranilate + Pyruvate + H2O (R00985, EC 4.1.3.27). Catalysed by anthranilate synthase: G6M88_03940. Alternatively: Chorismate + L-Glutamine <=> Anthranilate + Pyruvate + L-Glutamate (R00986, EC 4.1.3.27). Catalysed by anthranilate synthase: G6M88_03940.
2) Anthranilate => N-(5-Phospho-D-ribosyl)anthranilate. N-(5-Phospho-D-ribosyl)anthranilate + Diphosphate <=> Anthranilate + 5-Phospho-alpha-D-ribose 1-diphosphate (R01073, EC 2.4.2.18). Catalysed by anthranilate phosphoribosyltransferase: trpD (G6M88_00120).
3) N-(5-Phospho-D-ribosyl)anthranilate <=> 1-(2-Carboxyphenylamino)-1-deoxy-D-ribulose 5-phosphate (R03509, EC 5.3.1.24). Catalysed by phosphoribosylanthranilate isomerase: G6M88_07620.
4) 1-(2-Carboxyphenylamino)-1-deoxy-D-ribulose 5-phosphate => Indoleglycerol phosphate. 1-(2-Carboxyphenylamino)-1-deoxy-D-ribulose 5-phosphate <=> Indoleglycerol phosphate + CO2 + H2O (R03508, EC 4.1.1.48). Catalysed by indole-3-glycerol phosphate synthase: trpC (G6M88_00115).
5) Indoleglycerol phosphate => L-Tryptophan. L-Serine + Indoleglycerol phosphate <=> L-Tryptophan + D-Glyceraldehyde 3-phosphate + H2O (R02722, EC 4.2.1.20). Catalysed by tryptophan synthase alpha chain: G6M88_07630; tryptophan synthase beta chain: trpB (G6M88_07625).

Ornithine biosynthesis, glutamate => ornithine (module M00028, complete in this genome):
1) L-Glutamate => N-Acetyl-L-glutamate. Acetyl-CoA + L-Glutamate <=> CoA + N-Acetyl-L-glutamate (R00259, EC 2.3.1.1). Catalysed by glutamate N-acetyltransferase / amino-acid N-acetyltransferase: argJ (G6M88_21515).
2) N-Acetyl-L-glutamate => N-Acetyl-L-glutamate 5-phosphate. ATP + N-Acetyl-L-glutamate <=> ADP + N-Acetyl-L-glutamate 5-phosphate (R02649, EC 2.7.2.8). Catalysed by acetylglutamate kinase: argB (G6M88_09235).
3) N-Acetyl-L-glutamate 5-phosphate => N-Acetyl-L-glutamate 5-semialdehyde. N-Acetyl-L-glutamate 5-semialdehyde + Orthophosphate + NADP+ <=> N-Acetyl-L-glutamate 5-phosphate + NADPH + H+ (R03443, EC 1.2.1.38). Catalysed by N-acetyl-gamma-glutamyl-phosphate reductase: argC (G6M88_13700).
4) N-Acetyl-L-glutamate 5-semialdehyde => N-Acetylornithine. N-Acetylornithine + 2-Oxoglutarate <=> N-Acetyl-L-glutamate 5-semialdehyde + L-Glutamate (R02283, EC 2.6.1.11). Catalysed by acetylornithine/N-succinyldiaminopimelate aminotransferase: G6M88_09560.
5) N-Acetylornithine => L-Ornithine. N-Acetylornithine + H2O <=> Acetate + L-Ornithine (R00669, EC 3.5.1.16). Catalysed by acetylornithine deacetylase: G6M88_15855, argE (G6M88_19320), argE (G6M88_21680). Alternatively: N-Acetylornithine + L-Glutamate <=> L-Ornithine + N-Acetyl-L-glutamate (R02282, EC 2.3.1.35). Catalysed by glutamate N-acetyltransferase / amino-acid N-acetyltransferase: argJ.

Glycolysis, core module involving three-carbon compounds (module M00002, complete in this genome):
1) Glycerone phosphate <=> D-Glyceraldehyde 3-phosphate. D-Glyceraldehyde 3-phosphate <=> Glycerone phosphate (R01015, EC 5.3.1.1). Catalysed by triosephosphate isomerase (TIM): G6M88_00075.
2) D-Glyceraldehyde 3-phosphate <=> 3-Phospho-D-glyceroyl phosphate. D-Glyceraldehyde 3-phosphate + Orthophosphate + NAD+ <=> 3-Phospho-D-glyceroyl phosphate + NADH + H+ (R01061, EC 1.2.1.12). Catalysed by glyceraldehyde 3-phosphate dehydrogenase (phosphorylating): gap (G6M88_05020).
3) 3-Phospho-D-glyceroyl phosphate <=> 3-Phospho-D-glycerate. ATP + 3-Phospho-D-glycerate <=> ADP + 3-Phospho-D-glyceroyl phosphate (R01512, EC 2.7.2.3). Catalysed by phosphoglycerate kinase: G6M88_05035.
4) 3-Phospho-D-glycerate <=> 2-Phospho-D-glycerate. 2-Phospho-D-glycerate <=> 3-Phospho-D-glycerate (R01518, EC 5.4.2.11). Catalysed by 2,3-bisphosphoglycerate-dependent phosphoglycerate mutase: G6M88_08540.
5) 2-Phospho-D-glycerate <=> Phosphoenolpyruvate. 2-Phospho-D-glycerate <=> Phosphoenolpyruvate + H2O (R00658, EC 4.2.1.11). Catalysed by enolase 1/2/3: eno (G6M88_00370).
6) Phosphoenolpyruvate => Pyruvate. ATP + Pyruvate <=> ADP + Phosphoenolpyruvate (R00200, EC 2.7.1.40). Catalysed by pyruvate kinase: pyk (G6M88_05285).

Threonine biosynthesis, aspartate => homoserine => threonine (module M00018, complete in this genome):
1) L-Aspartate => 4-Phospho-L-aspartate. Reaction R00480 (G6M88_16780), as in step 1 of module M00016.
2) 4-Phospho-L-aspartate => L-Aspartate 4-semialdehyde. Reaction R02291 (G6M88_19535), as in step 2 of module M00016.
3) L-Aspartate 4-semialdehyde => L-Homoserine. L-Homoserine + NAD+ <=> L-Aspartate 4-semialdehyde + NADH + H+ (R01773, EC 1.1.1.3). Catalysed by homoserine dehydrogenase: G6M88_01315. Alternatively: L-Homoserine + NADP+ <=> L-Aspartate 4-semialdehyde + NADPH + H+ (R01775, EC 1.1.1.3). Catalysed by homoserine dehydrogenase: G6M88_01315.
4) L-Homoserine => O-Phospho-L-homoserine. ATP + L-Homoserine <=> ADP + O-Phospho-L-homoserine (R01771, EC 2.7.1.39). Catalysed by homoserine kinase type II: G6M88_11010.
5) O-Phospho-L-homoserine => L-Threonine. O-Phospho-L-homoserine + H2O <=> L-Threonine + Orthophosphate (R01466, EC 4.2.3.1). Catalysed by threonine synthase: G6M88_11080.

Pentose phosphate pathway, non-oxidative phase, fructose-6P => ribose-5P (module M00007, complete in this genome):
1) D-Fructose 6-phosphate + D-Glyceraldehyde 3-phosphate <=> D-Erythrose 4-phosphate + D-Xylulose 5-phosphate (R01067, EC 2.2.1.1). Catalysed by transketolase: tkt (G6M88_05015), tkt (G6M88_21075).
2) D-Erythrose 4-phosphate + D-Fructose 6-phosphate <=> Sedoheptulose 7-phosphate + D-Glyceraldehyde 3-phosphate. Sedoheptulose 7-phosphate + D-Glyceraldehyde 3-phosphate <=> D-Erythrose 4-phosphate + D-Fructose 6-phosphate (R08575, EC 2.2.1.2). Catalysed by transaldolase: tal (G6M88_05825).
3) Sedoheptulose 7-phosphate + D-Glyceraldehyde 3-phosphate <=> D-Ribose 5-phosphate + D-Xylulose 5-phosphate (R01641, EC 2.2.1.1). Catalysed by transketolase: tkt.
4) D-Xylulose 5-phosphate <=> D-Ribulose 5-phosphate. D-Ribulose 5-phosphate <=> D-Xylulose 5-phosphate (R01529, EC 5.1.3.1). Catalysed by ribulose-phosphate 3-epimerase: G6M88_01620.
5) D-Ribulose 5-phosphate <=> D-Ribose 5-phosphate. D-Ribose 5-phosphate <=> D-Ribulose 5-phosphate (R01056, EC 5.3.1.6). Catalysed by ribose 5-phosphate isomerase A: rpiA (G6M88_01430).

Serine biosynthesis, glycerate-3P => serine (module M00020, complete in this genome):
1) 3-Phospho-D-glycerate <=> 3-Phosphonooxypyruvate. 3-Phospho-D-glycerate + NAD+ <=> 3-Phosphonooxypyruvate + NADH + H+ (R01513, EC 1.1.1.95). Catalysed by D-3-phosphoglycerate dehydrogenase / 2-oxoglutarate reductase: G6M88_04845, serA (G6M88_17600), G6M88_22310.
2) 3-Phosphonooxypyruvate <=> O-Phospho-L-serine. O-Phospho-L-serine + 2-Oxoglutarate <=> 3-Phosphonooxypyruvate + L-Glutamate (R04173, EC 2.6.1.52). Catalysed by phosphoserine aminotransferase: G6M88_04850.
3) O-Phospho-L-serine => L-Serine. O-Phospho-L-serine + H2O <=> L-Serine + Orthophosphate (R00582, EC 3.1.3.3). Catalysed by phosphoserine phosphatase: serB (G6M88_02775).

Citrate cycle, first carbon oxidation, oxaloacetate => 2-oxoglutarate (module M00010, complete in this genome):
1) Oxaloacetate + Acetyl-CoA => Citrate. Citrate + CoA <=> Acetyl-CoA + H2O + Oxaloacetate (R00351, EC 2.3.3.1). Catalysed by citrate synthase: gltA (G6M88_00340), G6M88_20210, G6M88_20215.
2) Citrate => Isocitrate. Citrate <=> cis-Aconitate + H2O (R01325, EC 4.2.1.3). Catalysed by aconitate hydratase A / 2-methylisocitrate dehydratase: acnA (G6M88_07225). Then: Isocitrate <=> cis-Aconitate + H2O (R01900, EC 4.2.1.3). Catalysed by aconitate hydratase A / 2-methylisocitrate dehydratase: acnA. Alternatively: Citrate <=> Isocitrate (R01324, EC 4.2.1.3). Catalysed by aconitate hydratase A / 2-methylisocitrate dehydratase: acnA.
3) Isocitrate => 2-Oxoglutarate. Isocitrate + NADP+ <=> Oxalosuccinate + NADPH + H+ (R01899, EC 1.1.1.42). Catalysed by isocitrate dehydrogenase: G6M88_01485. Then: Oxalosuccinate <=> 2-Oxoglutarate + CO2 (R00268, EC 1.1.1.42). Catalysed by isocitrate dehydrogenase: G6M88_01485. Alternatively: Isocitrate + NADP+ <=> 2-Oxoglutarate + CO2 + NADPH + H+ (R00267, EC 1.1.1.42). Catalysed by isocitrate dehydrogenase: G6M88_01485.

Proline biosynthesis, glutamate => proline (module M00015, complete in this genome):
1) L-Glutamate => L-Glutamyl 5-phosphate. ATP + L-Glutamate <=> ADP + L-Glutamyl 5-phosphate (R00239, EC 2.7.2.11). Catalysed by glutamate 5-kinase: G6M88_06800.
2) L-Glutamyl 5-phosphate => L-Glutamate 5-semialdehyde. L-Glutamate 5-semialdehyde + Orthophosphate + NADP+ <=> L-Glutamyl 5-phosphate + NADPH + H+ (R03313, EC 1.2.1.41). Catalysed by glutamate-5-semialdehyde dehydrogenase: G6M88_06805.
3) L-Glutamate 5-semialdehyde => (S)-1-Pyrroline-5-carboxylate. L-Glutamate 5-semialdehyde <=> (S)-1-Pyrroline-5-carboxylate + H2O (R03314). Non-enzymatic.
4) (S)-1-Pyrroline-5-carboxylate => L-Proline. L-Proline + NADP+ <=> (S)-1-Pyrroline-5-carboxylate + NADPH + H+ (R01251, EC 1.5.1.2). Catalysed by pyrroline-5-carboxylate reductase: G6M88_03615.

Arginine biosynthesis, ornithine => arginine (module M00844, complete in this genome):
1) Carbamoyl phosphate + L-Ornithine => L-Citrulline. Carbamoyl phosphate + L-Ornithine <=> Orthophosphate + L-Citrulline (R01398, EC 2.1.3.3). Catalysed by ornithine carbamoyltransferase: argF (G6M88_09565).
2) L-Citrulline + L-Aspartate => N-(L-Arginino)succinate. ATP + L-Citrulline + L-Aspartate <=> AMP + Diphosphate + N-(L-Arginino)succinate (R01954, EC 6.3.4.5). Catalysed by argininosuccinate synthase: G6M88_07330.
3) N-(L-Arginino)succinate => L-Arginine + Fumarate. N-(L-Arginino)succinate <=> Fumarate + L-Arginine (R01086, EC 4.3.2.1). Catalysed by argininosuccinate lyase: argH (G6M88_18120).

Cysteine biosynthesis, serine => cysteine (module M00021, complete in this genome):
1) L-Serine => O-Acetyl-L-serine. L-Serine + Acetyl-CoA <=> O-Acetyl-L-serine + CoA (R00586, EC 2.3.1.30). Catalysed by serine O-acetyltransferase: cysE (G6M88_14120).
2) O-Acetyl-L-serine + Hydrogen sulfide => L-Cysteine. O-Acetyl-L-serine + Hydrogen sulfide <=> L-Cysteine + Acetate (R00897, EC 2.5.1.47). Catalysed by cysteine synthase: cysK (G6M88_09210), G6M88_13465.

Methionine biosynthesis, aspartate => homoserine => methionine (module M00017, partly present):
1) L-Aspartate => 4-Phospho-L-aspartate. Reaction R00480 (G6M88_16780), as in step 1 of module M00016.
2) 4-Phospho-L-aspartate => L-Aspartate 4-semialdehyde. Reaction R02291 (G6M88_19535), as in step 2 of module M00016.
3) L-Aspartate 4-semialdehyde => L-Homoserine. Reaction R01773 (G6M88_01315), as in step 3 of module M00018. Alternatively: Reaction R01775 (G6M88_01315), as in step 3 of module M00018.
4) L-Homoserine => O-Succinyl-L-homoserine. Succinyl-CoA + L-Homoserine <=> CoA + O-Succinyl-L-homoserine (R01777, EC 2.3.1.46). Catalysed by homoserine O-succinyltransferase/O-acetyltransferase: G6M88_06920.
5) O-Succinyl-L-homoserine => L-Cystathionine. Reaction R03260. No gene is listed for this step.
6) From the product of step 3: L-Homoserine => O-Phospho-L-homoserine. Reaction R01771 (G6M88_11010), as in step 4 of module M00018.
7) O-Phospho-L-homoserine => L-Cystathionine. Reaction R13363. No gene is listed for this step.
8) L-Cystathionine => L-Homocysteine. L-Cystathionine + H2O <=> L-Homocysteine + Ammonia + Pyruvate (R01286, EC 4.4.1.13). Catalysed by cysteine-S-conjugate beta-lyase: G6M88_14140.
9) L-Homocysteine => L-Methionine. 5-Methyltetrahydrofolate + L-Homocysteine <=> Tetrahydrofolate + L-Methionine (R00946, EC 2.1.1.13). Catalysed by 5-methyltetrahydrofolate--homocysteine methyltransferase: metH (G6M88_03310).

Phenylalanine biosynthesis, chorismate => phenylpyruvate => phenylalanine (module M00024, partly present):
1) Chorismate <=> Prephenate (R01715, EC 5.4.99.5). Catalysed by chorismate mutase: G6M88_07160.
2) Prephenate => Phenylpyruvate. Prephenate <=> Phenylpyruvate + H2O + CO2 (R01373, EC 4.2.1.51, 4.2.1.91). Catalysed by cyclohexadienyl dehydratase: G6M88_09710; prephenate dehydratase: G6M88_07880.
3) Phenylpyruvate => L-Phenylalanine. L-Phenylalanine + 2-Oxoglutarate <=> Phenylpyruvate + L-Glutamate (R00694, EC 2.6.1.1, 2.6.1.9). Catalysed by aspartate aminotransferase: G6M88_03560; histidinol-phosphate aminotransferase: G6M88_12415, G6M88_18195.

Isoleucine biosynthesis, pyruvate => 2-oxobutanoate (module M00535, partly present):
1) Pyruvate => (R)-2-Methylmalate. Reaction R07399. No gene is listed for this step.
2) (R)-2-Methylmalate => 2-Methylmaleate. (R)-2-Methylmalate <=> 2-Methylmaleate + H2O (R03896, EC 4.2.1.35). Catalysed by 3-isopropylmalate/(R)-2-methylmalate dehydratase large subunit: leuC (G6M88_07110), leuC (G6M88_20650); 3-isopropylmalate/(R)-2-methylmalate dehydratase small subunit: leuD (G6M88_07360), leuD (G6M88_20655).
3) 2-Methylmaleate => D-erythro-3-Methylmalate. 2-Methylmaleate + H2O <=> D-erythro-3-Methylmalate (R03898, EC 4.2.1.35). Catalysed by 3-isopropylmalate/(R)-2-methylmalate dehydratase large subunit: leuC; 3-isopropylmalate/(R)-2-methylmalate dehydratase small subunit: leuD.
4) D-erythro-3-Methylmalate => 2-Oxobutanoate. 2-Oxobutanoate + CO2 + NADH + H+ <=> D-erythro-3-Methylmalate + NAD+ (R00994, EC 1.1.1.85). Catalysed by 3-isopropylmalate dehydrogenase: leuB (G6M88_07365).

Further reactions:
- N-Acetyl-L-citrulline => L-Citrulline. N-Acetyl-L-citrulline + H2O <=> Acetate + L-Citrulline (R09107, EC 3.5.1.16). Catalysed by acetylornithine deacetylase: G6M88_15855, argE.
- L-Threonine => 2-Oxobutanoate. L-Threonine <=> 2-Oxobutanoate + Ammonia (R00996, EC 4.3.1.19). Catalysed by threonine dehydratase: ilvA (G6M88_02505), G6M88_06995.
- L-Methionine => S-Adenosyl-L-methionine. Orthophosphate + Diphosphate + S-Adenosyl-L-methionine <=> ATP + L-Methionine + H2O (R00177, EC 2.5.1.6). Catalysed by S-adenosylmethionine synthetase: G6M88_08410.
- S-Adenosyl-L-homocysteine => S-Ribosyl-L-homocysteine. S-Adenosyl-L-homocysteine + H2O <=> S-Ribosyl-L-homocysteine + Adenine (R00194, EC 3.2.2.9). Catalysed by adenosylhomocysteine nucleosidase: G6M88_09055.
- L-Arginine => L-Ornithine + Urea. L-Arginine + H2O <=> L-Ornithine + Urea (R00551, EC 3.5.3.1). Catalysed by arginase: rocF (G6M88_16140).
- D-Fructose 1,6-bisphosphate <=> D-Glyceraldehyde 3-phosphate. D-Fructose 1,6-bisphosphate <=> Glycerone phosphate + D-Glyceraldehyde 3-phosphate (R01068, EC 4.1.2.13). Catalysed by fructose-bisphosphate aldolase, class I: G6M88_05040; fructose-bisphosphate aldolase, class II: G6M88_20460, G6M88_23685.
- Prephenate => 3-(4-Hydroxyphenyl)pyruvate. Prephenate + NAD+ <=> 3-(4-Hydroxyphenyl)pyruvate + CO2 + NADH + H+ (R01728, EC 1.3.1.12). Catalysed by cyclohexadieny/prephenate dehydrogenase: G6M88_18190.
- 3-(4-Hydroxyphenyl)pyruvate => L-Tyrosine. L-Tyrosine + 2-Oxoglutarate <=> 3-(4-Hydroxyphenyl)pyruvate + L-Glutamate (R00734, EC 2.6.1.1, 2.6.1.9). Catalysed by aspartate aminotransferase: G6M88_03560; histidinol-phosphate aminotransferase: G6M88_12415, G6M88_18195.
- L-Arogenate => L-Tyrosine. L-Arogenate + NAD+ <=> L-Tyrosine + CO2 + NADH + H+ (R00732, EC 1.3.1.43). Catalysed by cyclohexadieny/prephenate dehydrogenase: G6M88_18190.
- L-Arogenate => L-Phenylalanine. L-Arogenate <=> L-Phenylalanine + H2O + CO2 (R00691, EC 4.2.1.51, 4.2.1.91). Catalysed by cyclohexadienyl dehydratase: G6M88_09710; prephenate dehydratase: G6M88_07880.
- D-Ribose 5-phosphate => 5-Phospho-alpha-D-ribose 1-diphosphate. ATP + D-Ribose 5-phosphate <=> AMP + 5-Phospho-alpha-D-ribose 1-diphosphate (R01049, EC 2.7.6.1). Catalysed by ribose-phosphate pyrophosphokinase: G6M88_03655.
- Pyruvate => Oxaloacetate. ATP + Pyruvate + HCO3- <=> ADP + Orthophosphate + Oxaloacetate (R00344, EC 6.4.1.1). Catalysed by pyruvate carboxylase: pyc (G6M88_06970).
- 3-Methyl-2-oxobutanoic acid => alpha-Isopropylmalate. alpha-Isopropylmalate + CoA <=> Acetyl-CoA + 3-Methyl-2-oxobutanoic acid + H2O (R01213, EC 2.3.3.13). Catalysed by 2-isopropylmalate synthase: leuA (G6M88_03870).
- alpha-Isopropylmalate => (2R,3S)-3-Isopropylmalate. (2R,3S)-3-Isopropylmalate <=> alpha-Isopropylmalate (R10170, EC 4.2.1.33). Catalysed by 3-isopropylmalate/(R)-2-methylmalate dehydratase large subunit: leuC; 3-isopropylmalate/(R)-2-methylmalate dehydratase small subunit: leuD.
- (2R,3S)-3-Isopropylmalate => 4-Methyl-2-oxopentanoate. (2R,3S)-3-Isopropylmalate + NAD+ <=> 4-Methyl-2-oxopentanoate + CO2 + NADH + H+ (R10052, EC 1.1.1.85). Catalysed by 3-isopropylmalate dehydrogenase: leuB.
- L-Aspartate <=> Oxaloacetate. L-Aspartate + 2-Oxoglutarate <=> Oxaloacetate + L-Glutamate (R00355, EC 2.6.1.1). Catalysed by aspartate aminotransferase: G6M88_03560.
- L-Glutamate => L-Glutamine. ATP + L-Glutamate + Ammonia <=> ADP + Orthophosphate + L-Glutamine (R00253, EC 6.3.1.2). Catalysed by glutamine synthetase: glnA (G6M88_02160), G6M88_03255, G6M88_04500, G6M88_08590, G6M88_10215.
- L-Glutamine => L-Glutamate. 2 L-Glutamate + NADP+ <=> L-Glutamine + 2-Oxoglutarate + NADPH + H+ (R00114, EC 1.4.1.13). Catalysed by glutamate synthase (NADPH) large chain: gltB (G6M88_05215); glutamate synthase (NADPH) small chain: G6M88_05200.
- L-Threonine <=> Glycine. L-Threonine <=> Glycine + Acetaldehyde (R00751, EC 4.1.2.48). Catalysed by threonine aldolase: G6M88_05220.
- Glycine <=> L-Serine. 5,10-Methylenetetrahydrofolate + Glycine + H2O <=> Tetrahydrofolate + L-Serine (R00945, EC 2.1.2.1). Catalysed by glycine hydroxymethyltransferase: G6M88_02595.
- L-Serine => Pyruvate. L-Serine <=> Pyruvate + Ammonia (R00220, EC 4.3.1.17, 4.3.1.19). Catalysed by L-serine dehydratase: G6M88_02105; threonine dehydratase: ilvA, G6M88_06995.
- L-Ornithine => L-Proline. L-Ornithine <=> L-Proline + Ammonia (R00671, EC 4.3.1.12). Catalysed by ornithine cyclodeaminase: G6M88_16135.
- (S)-1-Pyrroline-5-carboxylate => L-Proline. L-Proline + NAD+ <=> (S)-1-Pyrroline-5-carboxylate + NADH + H+ (R01248, EC 1.5.1.2). Catalysed by pyrroline-5-carboxylate reductase: G6M88_03615.
- O-Phospho-L-serine => L-Cysteine. O-Phospho-L-serine + Hydrogen sulfide <=> L-Cysteine + Orthophosphate (R07274, EC 2.5.1.47). Catalysed by cysteine synthase: cysK, G6M88_13465.
- L-Histidinol => L-Histidine. L-Histidinol + 2 NAD+ + H2O <=> L-Histidine + 2 NADH + 2 H+ (R01158, EC 1.1.1.23). Catalysed by histidinol dehydrogenase: hisD.
- L-Leucine <=> 4-Methyl-2-oxopentanoate. L-Leucine + 2-Oxoglutarate <=> 4-Methyl-2-oxopentanoate + L-Glutamate (R01090, EC 2.6.1.42). Catalysed by branched-chain amino acid aminotransferase: G6M88_11515.

Modules complete in this genome:
- Valine/isoleucine biosynthesis, pyruvate => valine / 2-oxobutanoate => isoleucine (M00019)
- Serine biosynthesis, glycerate-3P => serine (M00020)
- Cysteine biosynthesis, serine => cysteine (M00021)
- Shikimate pathway, phosphoenolpyruvate + erythrose-4P => chorismate (M00022)
- Tryptophan biosynthesis, chorismate => tryptophan (M00023)
- Histidine biosynthesis, PRPP => histidine (M00026)
- Ornithine biosynthesis, glutamate => ornithine (M00028)
- Citrate cycle, first carbon oxidation, oxaloacetate => 2-oxoglutarate (M00010)
- Glycolysis, core module involving three-carbon compounds (M00002)
- PRPP biosynthesis, ribose-5P => PRPP (M00005)
- Pentose phosphate pathway, non-oxidative phase, fructose-6P => ribose-5P (M00007)
- Proline biosynthesis, glutamate => proline (M00015)
- Lysine biosynthesis, succinyl-DAP pathway, aspartate => lysine (M00016)
- Threonine biosynthesis, aspartate => homoserine => threonine (M00018)
- Isoleucine biosynthesis, threonine => 2-oxobutanoate => isoleucine (M00570)
- Leucine biosynthesis, 2-oxoisovalerate => 2-oxoisocaproate (M00432)
- Arginine biosynthesis, ornithine => arginine (M00844)
